One subsystem of Generic genome-scale metabolic model of Homo sapiens (QuantitativeBiology/ai-hackathon-humangem), a genome-scale metabolic model of Homo sapiens: 24 reactions and 13 genes.

1. albumin (glycyl-tRNA(gly))
   1827 ATP + 13 glycyl-tRNA(gly) + 1828 H2O + 63 L-alanyl-tRNA(ala) + 27 L-arginyl-tRNA(arg) + 17 L-asparaginyl-tRNA(asn) + 36 L-aspartyl-tRNA(asp) + 35 L-cysteinyl-tRNA(cys) + 20 L-glutaminyl-tRNA(gln) + 62 L-glutamyl-tRNA(glu) + 16 L-histidyl-tRNA(his) + 9 L-isoleucyl-tRNA(ile) + 64 L-leucyl-tRNA(leu) + 60 L-lysyl-tRNA(lys) + 7 L-methionyl-tRNA(met) + 35 L-phenylalanyl-tRNA(phe) + 24 L-prolyl-tRNA(pro) + 28 L-seryl-tRNA(ser) + 29 L-threonyl-tRNA(thr) + 2 L-tryptophanyl-tRNA(trp) + 19 L-tyrosyl-tRNA(tyr) + 43 L-valyl-tRNA(val) -> 1827 ADP + albumin + 2425 H+ + 1827 Pi + 63 tRNA(ala) + 27 tRNA(arg) + 17 tRNA(asn) + 36 tRNA(asp) + 35 tRNA(cys) + 20 tRNA(gln) + 62 tRNA(glu) + 13 tRNA(gly) + 16 tRNA(his) + 9 tRNA(ile) + 64 tRNA(leu) + 60 tRNA(lys) + 7 tRNA(met) + 35 tRNA(phe) + 24 tRNA(pro) + 28 tRNA(ser) + 29 tRNA(thr) + 2 tRNA(trp) + 19 tRNA(tyr) + 43 tRNA(val)  (cytosol)
   Genes: ALB

2. serpin (glycyl-tRNA(gly))
   1269 ATP + 16 glycyl-tRNA(gly) + 1270 H2O + 34 L-alanyl-tRNA(ala) + 16 L-arginyl-tRNA(arg) + 19 L-asparaginyl-tRNA(asn) + 25 L-aspartyl-tRNA(asp) + 3 L-cysteinyl-tRNA(cys) + 17 L-glutaminyl-tRNA(gln) + 29 L-glutamyl-tRNA(glu) + 9 L-histidyl-tRNA(his) + 20 L-isoleucyl-tRNA(ile) + 59 L-leucyl-tRNA(leu) + 26 L-lysyl-tRNA(lys) + 14 L-methionyl-tRNA(met) + 25 L-phenylalanyl-tRNA(phe) + 16 L-prolyl-tRNA(pro) + 30 L-seryl-tRNA(ser) + 29 L-threonyl-tRNA(thr) + 3 L-tryptophanyl-tRNA(trp) + 9 L-tyrosyl-tRNA(tyr) + 24 L-valyl-tRNA(val) -> 1269 ADP + antichymotrypsin + 1680 H+ + 1269 Pi + 34 tRNA(ala) + 16 tRNA(arg) + 19 tRNA(asn) + 25 tRNA(asp) + 3 tRNA(cys) + 17 tRNA(gln) + 29 tRNA(glu) + 16 tRNA(gly) + 9 tRNA(his) + 20 tRNA(ile) + 59 tRNA(leu) + 26 tRNA(lys) + 14 tRNA(met) + 25 tRNA(phe) + 16 tRNA(pro) + 30 tRNA(ser) + 29 tRNA(thr) + 3 tRNA(trp) + 9 tRNA(tyr) + 24 tRNA(val)  (cytosol)
   Genes: SERPINA3

3. serpin (glycyl-tRNA(gly))
   1254 ATP + 24 glycyl-tRNA(gly) + 1255 H2O + 26 L-alanyl-tRNA(ala) + 7 L-arginyl-tRNA(arg) + 19 L-asparaginyl-tRNA(asn) + 24 L-aspartyl-tRNA(asp) + 3 L-cysteinyl-tRNA(cys) + 18 L-glutaminyl-tRNA(gln) + 32 L-glutamyl-tRNA(glu) + 13 L-histidyl-tRNA(his) + 20 L-isoleucyl-tRNA(ile) + 51 L-leucyl-tRNA(leu) + 34 L-lysyl-tRNA(lys) + 10 L-methionyl-tRNA(met) + 27 L-phenylalanyl-tRNA(phe) + 19 L-prolyl-tRNA(pro) + 25 L-seryl-tRNA(ser) + 30 L-threonyl-tRNA(thr) + 3 L-tryptophanyl-tRNA(trp) + 6 L-tyrosyl-tRNA(tyr) + 27 L-valyl-tRNA(val) -> 1254 ADP + antitrypsin + 1657 H+ + 1254 Pi + 26 tRNA(ala) + 7 tRNA(arg) + 19 tRNA(asn) + 24 tRNA(asp) + 3 tRNA(cys) + 18 tRNA(gln) + 32 tRNA(glu) + 24 tRNA(gly) + 13 tRNA(his) + 20 tRNA(ile) + 51 tRNA(leu) + 34 tRNA(lys) + 10 tRNA(met) + 27 tRNA(phe) + 19 tRNA(pro) + 25 tRNA(ser) + 30 tRNA(thr) + 3 tRNA(trp) + 6 tRNA(tyr) + 27 tRNA(val)  (cytosol)
   Genes: SERPINA1

4. apolipoprotein B (glycyl-tRNA(gly))
   13683 ATP + 207 glycyl-tRNA(gly) + 13684 H2O + 275 L-alanyl-tRNA(ala) + 150 L-arginyl-tRNA(arg) + 247 L-asparaginyl-tRNA(asn) + 233 L-aspartyl-tRNA(asp) + 25 L-cysteinyl-tRNA(cys) + 230 L-glutaminyl-tRNA(gln) + 298 L-glutamyl-tRNA(glu) + 115 L-histidyl-tRNA(his) + 285 L-isoleucyl-tRNA(ile) + 533 L-leucyl-tRNA(leu) + 357 L-lysyl-tRNA(lys) + 79 L-methionyl-tRNA(met) + 224 L-phenylalanyl-tRNA(phe) + 171 L-prolyl-tRNA(pro) + 392 L-seryl-tRNA(ser) + 300 L-threonyl-tRNA(thr) + 37 L-tryptophanyl-tRNA(trp) + 151 L-tyrosyl-tRNA(tyr) + 252 L-valyl-tRNA(val) -> 13683 ADP + apoB100 + 18220 H+ + 13683 Pi + 275 tRNA(ala) + 150 tRNA(arg) + 247 tRNA(asn) + 233 tRNA(asp) + 25 tRNA(cys) + 230 tRNA(gln) + 298 tRNA(glu) + 207 tRNA(gly) + 115 tRNA(his) + 285 tRNA(ile) + 533 tRNA(leu) + 357 tRNA(lys) + 79 tRNA(met) + 224 tRNA(phe) + 171 tRNA(pro) + 392 tRNA(ser) + 300 tRNA(thr) + 37 tRNA(trp) + 151 tRNA(tyr) + 252 tRNA(val)  (cytosol)
   Genes: APOB

5. glycyl-tRNA(gly) phosphorylation
   372 ATP + 6 glycyl-tRNA(gly) + 373 H2O + 11 L-alanyl-tRNA(ala) + 9 L-arginyl-tRNA(arg) + L-asparaginyl-tRNA(asn) + 8 L-aspartyl-tRNA(asp) + 2 L-cysteinyl-tRNA(cys) + 7 L-glutaminyl-tRNA(gln) + 5 L-glutamyl-tRNA(glu) + L-histidyl-tRNA(his) + 4 L-isoleucyl-tRNA(ile) + 20 L-leucyl-tRNA(leu) + 4 L-lysyl-tRNA(lys) + 5 L-methionyl-tRNA(met) + 3 L-phenylalanyl-tRNA(phe) + 9 L-prolyl-tRNA(pro) + 8 L-seryl-tRNA(ser) + 6 L-threonyl-tRNA(thr) + 4 L-tyrosyl-tRNA(tyr) + 11 L-valyl-tRNA(val) -> 372 ADP + apo-[ACP] + 496 H+ + 372 Pi + 11 tRNA(ala) + 9 tRNA(arg) + tRNA(asn) + 8 tRNA(asp) + 2 tRNA(cys) + 7 tRNA(gln) + 5 tRNA(glu) + 6 tRNA(gly) + tRNA(his) + 4 tRNA(ile) + 20 tRNA(leu) + 4 tRNA(lys) + 5 tRNA(met) + 3 tRNA(phe) + 9 tRNA(pro) + 8 tRNA(ser) + 6 tRNA(thr) + 4 tRNA(tyr) + 11 tRNA(val)  (cytosol)

6. glycyl-tRNA(gly) phosphorylation
   261 ATP + 3 glycyl-tRNA(gly) + 262 H2O + 3 L-alanyl-tRNA(ala) + L-arginyl-tRNA(arg) + L-asparaginyl-tRNA(asn) + 13 L-aspartyl-tRNA(asp) + L-cysteinyl-tRNA(cys) + 3 L-glutaminyl-tRNA(gln) + 9 L-glutamyl-tRNA(glu) + L-histidyl-tRNA(his) + 8 L-isoleucyl-tRNA(ile) + 10 L-leucyl-tRNA(leu) + 7 L-lysyl-tRNA(lys) + 5 L-methionyl-tRNA(met) + 3 L-phenylalanyl-tRNA(phe) + 5 L-prolyl-tRNA(pro) + 3 L-seryl-tRNA(ser) + L-threonyl-tRNA(thr) + 4 L-tyrosyl-tRNA(tyr) + 6 L-valyl-tRNA(val) -> 261 ADP + 334 H+ + mitoApo-[ACP] + 261 Pi + 3 tRNA(ala) + tRNA(arg) + tRNA(asn) + 13 tRNA(asp) + tRNA(cys) + 3 tRNA(gln) + 9 tRNA(glu) + 3 tRNA(gly) + tRNA(his) + 8 tRNA(ile) + 10 tRNA(leu) + 7 tRNA(lys) + 5 tRNA(met) + 3 tRNA(phe) + 5 tRNA(pro) + 3 tRNA(ser) + tRNA(thr) + 4 tRNA(tyr) + 6 tRNA(val)  (cytosol)

7. apolipoprotein C1 (glycyl-tRNA(gly))
   249 ATP + 3 glycyl-tRNA(gly) + 250 H2O + 5 L-alanyl-tRNA(ala) + 4 L-arginyl-tRNA(arg) + L-asparaginyl-tRNA(asn) + 4 L-aspartyl-tRNA(asp) + 3 L-glutaminyl-tRNA(gln) + 8 L-glutamyl-tRNA(glu) + 4 L-isoleucyl-tRNA(ile) + 12 L-leucyl-tRNA(leu) + 9 L-lysyl-tRNA(lys) + 2 L-methionyl-tRNA(met) + 4 L-phenylalanyl-tRNA(phe) + 4 L-prolyl-tRNA(pro) + 9 L-seryl-tRNA(ser) + 3 L-threonyl-tRNA(thr) + L-tryptophanyl-tRNA(trp) + 7 L-valyl-tRNA(val) -> 249 ADP + apoC1 + 333 H+ + 249 Pi + 5 tRNA(ala) + 4 tRNA(arg) + tRNA(asn) + 4 tRNA(asp) + 3 tRNA(gln) + 8 tRNA(glu) + 3 tRNA(gly) + 4 tRNA(ile) + 12 tRNA(leu) + 9 tRNA(lys) + 2 tRNA(met) + 4 tRNA(phe) + 4 tRNA(pro) + 9 tRNA(ser) + 3 tRNA(thr) + tRNA(trp) + 7 tRNA(val)  (cytosol)
   Genes: APOC1

8. apolipoprotein C2 (glycyl-tRNA(gly))
   303 ATP + 5 glycyl-tRNA(gly) + 304 H2O + 7 L-alanyl-tRNA(ala) + 2 L-arginyl-tRNA(arg) + L-asparaginyl-tRNA(asn) + 4 L-aspartyl-tRNA(asp) + 8 L-glutaminyl-tRNA(gln) + 8 L-glutamyl-tRNA(glu) + L-isoleucyl-tRNA(ile) + 15 L-leucyl-tRNA(leu) + 6 L-lysyl-tRNA(lys) + 3 L-methionyl-tRNA(met) + 4 L-phenylalanyl-tRNA(phe) + 5 L-prolyl-tRNA(pro) + 9 L-seryl-tRNA(ser) + 10 L-threonyl-tRNA(thr) + L-tryptophanyl-tRNA(trp) + 5 L-tyrosyl-tRNA(tyr) + 7 L-valyl-tRNA(val) -> 303 ADP + apoC2 + 400 H+ + 303 Pi + 7 tRNA(ala) + 2 tRNA(arg) + tRNA(asn) + 4 tRNA(asp) + 8 tRNA(gln) + 8 tRNA(glu) + 5 tRNA(gly) + tRNA(ile) + 15 tRNA(leu) + 6 tRNA(lys) + 3 tRNA(met) + 4 tRNA(phe) + 5 tRNA(pro) + 9 tRNA(ser) + 10 tRNA(thr) + tRNA(trp) + 5 tRNA(tyr) + 7 tRNA(val)  (cytosol)
   Genes: APOC2

9. apolipoprotein C3 (glycyl-tRNA(gly))
   297 ATP + 3 glycyl-tRNA(gly) + 298 H2O + 15 L-alanyl-tRNA(ala) + 4 L-arginyl-tRNA(arg) + 7 L-aspartyl-tRNA(asp) + 6 L-glutaminyl-tRNA(gln) + 5 L-glutamyl-tRNA(glu) + L-histidyl-tRNA(his) + 11 L-leucyl-tRNA(leu) + 6 L-lysyl-tRNA(lys) + 3 L-methionyl-tRNA(met) + 4 L-phenylalanyl-tRNA(phe) + 3 L-prolyl-tRNA(pro) + 12 L-seryl-tRNA(ser) + 5 L-threonyl-tRNA(thr) + 3 L-tryptophanyl-tRNA(trp) + 2 L-tyrosyl-tRNA(tyr) + 9 L-valyl-tRNA(val) -> 297 ADP + apoC3 + 394 H+ + 297 Pi + 15 tRNA(ala) + 4 tRNA(arg) + 7 tRNA(asp) + 6 tRNA(gln) + 5 tRNA(glu) + 3 tRNA(gly) + tRNA(his) + 11 tRNA(leu) + 6 tRNA(lys) + 3 tRNA(met) + 4 tRNA(phe) + 3 tRNA(pro) + 12 tRNA(ser) + 5 tRNA(thr) + 3 tRNA(trp) + 2 tRNA(tyr) + 9 tRNA(val)  (cytosol)
   Genes: APOC3

10. fibrinogen alpha chain (glycyl-tRNA(gly))
   8022 ATP + 262 glycyl-tRNA(gly) + 8023 H2O + 134 L-alanyl-tRNA(ala) + 134 L-arginyl-tRNA(arg) + 138 L-asparaginyl-tRNA(asn) + 176 L-aspartyl-tRNA(asp) + 48 L-cysteinyl-tRNA(cys) + 110 L-glutaminyl-tRNA(gln) + 186 L-glutamyl-tRNA(glu) + 62 L-histidyl-tRNA(his) + 104 L-isoleucyl-tRNA(ile) + 166 L-leucyl-tRNA(leu) + 154 L-lysyl-tRNA(lys) + 48 L-methionyl-tRNA(met) + 98 L-phenylalanyl-tRNA(phe) + 114 L-prolyl-tRNA(pro) + 278 L-seryl-tRNA(ser) + 182 L-threonyl-tRNA(thr) + 60 L-tryptophanyl-tRNA(trp) + 98 L-tyrosyl-tRNA(tyr) + 122 L-valyl-tRNA(val) -> 8022 ADP + fibrinogen + 10622 H+ + 8022 Pi + 134 tRNA(ala) + 134 tRNA(arg) + 138 tRNA(asn) + 176 tRNA(asp) + 48 tRNA(cys) + 110 tRNA(gln) + 186 tRNA(glu) + 262 tRNA(gly) + 62 tRNA(his) + 104 tRNA(ile) + 166 tRNA(leu) + 154 tRNA(lys) + 48 tRNA(met) + 98 tRNA(phe) + 114 tRNA(pro) + 278 tRNA(ser) + 182 tRNA(thr) + 60 tRNA(trp) + 98 tRNA(tyr) + 122 tRNA(val)  (cytosol)
   Genes: FGA

11. glycyl-tRNA(gly) phosphorylation
   1218 ATP + 31 glycyl-tRNA(gly) + 1219 H2O + 30 L-alanyl-tRNA(ala) + 9 L-arginyl-tRNA(arg) + 21 L-asparaginyl-tRNA(asn) + 25 L-aspartyl-tRNA(asp) + 12 L-cysteinyl-tRNA(cys) + 17 L-glutaminyl-tRNA(gln) + 25 L-glutamyl-tRNA(glu) + 13 L-histidyl-tRNA(his) + 18 L-isoleucyl-tRNA(ile) + 31 L-leucyl-tRNA(leu) + 35 L-lysyl-tRNA(lys) + 5 L-methionyl-tRNA(met) + 8 L-phenylalanyl-tRNA(phe) + 21 L-prolyl-tRNA(pro) + 18 L-seryl-tRNA(ser) + 22 L-threonyl-tRNA(thr) + 8 L-tryptophanyl-tRNA(trp) + 21 L-tyrosyl-tRNA(tyr) + 36 L-valyl-tRNA(val) -> 1218 ADP + 1618 H+ + haptoglobin + 1218 Pi + 30 tRNA(ala) + 9 tRNA(arg) + 21 tRNA(asn) + 25 tRNA(asp) + 12 tRNA(cys) + 17 tRNA(gln) + 25 tRNA(glu) + 31 tRNA(gly) + 13 tRNA(his) + 18 tRNA(ile) + 31 tRNA(leu) + 35 tRNA(lys) + 5 tRNA(met) + 8 tRNA(phe) + 21 tRNA(pro) + 18 tRNA(ser) + 22 tRNA(thr) + 8 tRNA(trp) + 21 tRNA(tyr) + 36 tRNA(val)  (cytosol)

12. plasminogen (glycyl-tRNA(gly)), EC 3.4.21.7
   2430 ATP + 62 glycyl-tRNA(gly) + 2431 H2O + 37 L-alanyl-tRNA(ala) + 42 L-arginyl-tRNA(arg) + 40 L-asparaginyl-tRNA(asn) + 36 L-aspartyl-tRNA(asp) + 48 L-cysteinyl-tRNA(cys) + 31 L-glutaminyl-tRNA(gln) + 56 L-glutamyl-tRNA(glu) + 24 L-histidyl-tRNA(his) + 22 L-isoleucyl-tRNA(ile) + 48 L-leucyl-tRNA(leu) + 49 L-lysyl-tRNA(lys) + 11 L-methionyl-tRNA(met) + 21 L-phenylalanyl-tRNA(phe) + 69 L-prolyl-tRNA(pro) + 56 L-seryl-tRNA(ser) + 61 L-threonyl-tRNA(thr) + 19 L-tryptophanyl-tRNA(trp) + 30 L-tyrosyl-tRNA(tyr) + 48 L-valyl-tRNA(val) -> 2430 ADP + 3239 H+ + 2430 Pi + plasminogen + 37 tRNA(ala) + 42 tRNA(arg) + 40 tRNA(asn) + 36 tRNA(asp) + 48 tRNA(cys) + 31 tRNA(gln) + 56 tRNA(glu) + 62 tRNA(gly) + 24 tRNA(his) + 22 tRNA(ile) + 48 tRNA(leu) + 49 tRNA(lys) + 11 tRNA(met) + 21 tRNA(phe) + 69 tRNA(pro) + 56 tRNA(ser) + 61 tRNA(thr) + 19 tRNA(trp) + 30 tRNA(tyr) + 48 tRNA(val)  (cytosol)
   Genes: PLG

13. coagulation factor II, thrombin (glycyl-tRNA(gly)), EC 3.4.21.5
   1866 ATP + 49 glycyl-tRNA(gly) + 1867 H2O + 42 L-alanyl-tRNA(ala) + 44 L-arginyl-tRNA(arg) + 25 L-asparaginyl-tRNA(asn) + 35 L-aspartyl-tRNA(asp) + 26 L-cysteinyl-tRNA(cys) + 26 L-glutaminyl-tRNA(gln) + 51 L-glutamyl-tRNA(glu) + 13 L-histidyl-tRNA(his) + 22 L-isoleucyl-tRNA(ile) + 51 L-leucyl-tRNA(leu) + 29 L-lysyl-tRNA(lys) + 9 L-methionyl-tRNA(met) + 21 L-phenylalanyl-tRNA(phe) + 33 L-prolyl-tRNA(pro) + 38 L-seryl-tRNA(ser) + 36 L-threonyl-tRNA(thr) + 14 L-tryptophanyl-tRNA(trp) + 21 L-tyrosyl-tRNA(tyr) + 37 L-valyl-tRNA(val) -> 1866 ADP + 2475 H+ + 1866 Pi + prothrombin + 42 tRNA(ala) + 44 tRNA(arg) + 25 tRNA(asn) + 35 tRNA(asp) + 26 tRNA(cys) + 26 tRNA(gln) + 51 tRNA(glu) + 49 tRNA(gly) + 13 tRNA(his) + 22 tRNA(ile) + 51 tRNA(leu) + 29 tRNA(lys) + 9 tRNA(met) + 21 tRNA(phe) + 33 tRNA(pro) + 38 tRNA(ser) + 36 tRNA(thr) + 14 tRNA(trp) + 21 tRNA(tyr) + 37 tRNA(val)  (cytosol)
   Genes: F2

14. transferrin receptor (glycyl-tRNA(gly))
   2094 ATP + 52 glycyl-tRNA(gly) + 2095 H2O + 61 L-alanyl-tRNA(ala) + 27 L-arginyl-tRNA(arg) + 34 L-asparaginyl-tRNA(asn) + 45 L-aspartyl-tRNA(asp) + 40 L-cysteinyl-tRNA(cys) + 17 L-glutaminyl-tRNA(gln) + 42 L-glutamyl-tRNA(glu) + 19 L-histidyl-tRNA(his) + 15 L-isoleucyl-tRNA(ile) + 65 L-leucyl-tRNA(leu) + 58 L-lysyl-tRNA(lys) + 10 L-methionyl-tRNA(met) + 28 L-phenylalanyl-tRNA(phe) + 32 L-prolyl-tRNA(pro) + 41 L-seryl-tRNA(ser) + 30 L-threonyl-tRNA(thr) + 8 L-tryptophanyl-tRNA(trp) + 26 L-tyrosyl-tRNA(tyr) + 48 L-valyl-tRNA(val) -> MAM00186c + 2094 ADP + 2790 H+ + 2094 Pi + 61 tRNA(ala) + 27 tRNA(arg) + 34 tRNA(asn) + 45 tRNA(asp) + 40 tRNA(cys) + 17 tRNA(gln) + 42 tRNA(glu) + 52 tRNA(gly) + 19 tRNA(his) + 15 tRNA(ile) + 65 tRNA(leu) + 58 tRNA(lys) + 10 tRNA(met) + 28 tRNA(phe) + 32 tRNA(pro) + 41 tRNA(ser) + 30 tRNA(thr) + 8 tRNA(trp) + 26 tRNA(tyr) + 48 tRNA(val)  (cytosol)
   Genes: TFRC

15. apolipoprotein E (glycyl-tRNA(gly))
   951 ATP + 18 glycyl-tRNA(gly) + 952 H2O + 39 L-alanyl-tRNA(ala) + 34 L-arginyl-tRNA(arg) + L-asparaginyl-tRNA(asn) + 11 L-aspartyl-tRNA(asp) + 2 L-cysteinyl-tRNA(cys) + 32 L-glutaminyl-tRNA(gln) + 40 L-glutamyl-tRNA(glu) + 2 L-histidyl-tRNA(his) + 2 L-isoleucyl-tRNA(ile) + 41 L-leucyl-tRNA(leu) + 13 L-lysyl-tRNA(lys) + 8 L-methionyl-tRNA(met) + 4 L-phenylalanyl-tRNA(phe) + 8 L-prolyl-tRNA(pro) + 14 L-seryl-tRNA(ser) + 12 L-threonyl-tRNA(thr) + 8 L-tryptophanyl-tRNA(trp) + 4 L-tyrosyl-tRNA(tyr) + 24 L-valyl-tRNA(val) -> 951 ADP + apoE + 1264 H+ + 951 Pi + 39 tRNA(ala) + 34 tRNA(arg) + tRNA(asn) + 11 tRNA(asp) + 2 tRNA(cys) + 32 tRNA(gln) + 40 tRNA(glu) + 18 tRNA(gly) + 2 tRNA(his) + 2 tRNA(ile) + 41 tRNA(leu) + 13 tRNA(lys) + 8 tRNA(met) + 4 tRNA(phe) + 8 tRNA(pro) + 14 tRNA(ser) + 12 tRNA(thr) + 8 tRNA(trp) + 4 tRNA(tyr) + 24 tRNA(val)  (cytosol)
   Genes: APOE

16. bone morphogenetic protein (glycyl-tRNA(gly)), EC 3.4.24.19
   801 ATP + 11 glycyl-tRNA(gly) + 802 H2O + 23 L-alanyl-tRNA(ala) + 17 L-arginyl-tRNA(arg) + 5 L-asparaginyl-tRNA(asn) + 16 L-aspartyl-tRNA(asp) + 19 L-glutaminyl-tRNA(gln) + 30 L-glutamyl-tRNA(glu) + 6 L-histidyl-tRNA(his) + 41 L-leucyl-tRNA(leu) + 22 L-lysyl-tRNA(lys) + 4 L-methionyl-tRNA(met) + 8 L-phenylalanyl-tRNA(phe) + 10 L-prolyl-tRNA(pro) + 16 L-seryl-tRNA(ser) + 12 L-threonyl-tRNA(thr) + 5 L-tryptophanyl-tRNA(trp) + 7 L-tyrosyl-tRNA(tyr) + 15 L-valyl-tRNA(val) -> 801 ADP + apoA1 + 1061 H+ + 801 Pi + 23 tRNA(ala) + 17 tRNA(arg) + 5 tRNA(asn) + 16 tRNA(asp) + 19 tRNA(gln) + 30 tRNA(glu) + 11 tRNA(gly) + 6 tRNA(his) + 41 tRNA(leu) + 22 tRNA(lys) + 4 tRNA(met) + 8 tRNA(phe) + 10 tRNA(pro) + 16 tRNA(ser) + 12 tRNA(thr) + 5 tRNA(trp) + 7 tRNA(tyr) + 15 tRNA(val)  (cytosol)
   Genes: BMP1

17. glycyl-tRNA(gly) phosphorylation
   315 ATP + 5 glycyl-tRNA(gly) + 316 H2O + 8 L-alanyl-tRNA(ala) + 3 L-asparaginyl-tRNA(asn) + 7 L-aspartyl-tRNA(asp) + 5 L-cysteinyl-tRNA(cys) + 5 L-glutaminyl-tRNA(gln) + 10 L-glutamyl-tRNA(glu) + L-histidyl-tRNA(his) + 4 L-isoleucyl-tRNA(ile) + 6 L-leucyl-tRNA(leu) + 12 L-lysyl-tRNA(lys) + 3 L-methionyl-tRNA(met) + 9 L-phenylalanyl-tRNA(phe) + 3 L-prolyl-tRNA(pro) + 7 L-seryl-tRNA(ser) + 4 L-threonyl-tRNA(thr) + L-tryptophanyl-tRNA(trp) + L-tyrosyl-tRNA(tyr) + 11 L-valyl-tRNA(val) -> 315 ADP + 415 H+ + 315 Pi + thioredoxin + 8 tRNA(ala) + 3 tRNA(asn) + 7 tRNA(asp) + 5 tRNA(cys) + 5 tRNA(gln) + 10 tRNA(glu) + 5 tRNA(gly) + tRNA(his) + 4 tRNA(ile) + 6 tRNA(leu) + 12 tRNA(lys) + 3 tRNA(met) + 9 tRNA(phe) + 3 tRNA(pro) + 7 tRNA(ser) + 4 tRNA(thr) + tRNA(trp) + tRNA(tyr) + 11 tRNA(val)  (cytosol)
   Evidence: PMID 14702039, 15164053, 16097034, 1874447, 1998498, 2176490, 2785919, 3170595

18. glycyl-tRNA(gly) phosphorylation
   498 ATP + 10 glycyl-tRNA(gly) + 499 H2O + 11 L-alanyl-tRNA(ala) + 9 L-arginyl-tRNA(arg) + 4 L-asparaginyl-tRNA(asn) + 12 L-aspartyl-tRNA(asp) + 3 L-cysteinyl-tRNA(cys) + 10 L-glutaminyl-tRNA(gln) + 6 L-glutamyl-tRNA(glu) + 3 L-histidyl-tRNA(his) + 9 L-isoleucyl-tRNA(ile) + 15 L-leucyl-tRNA(leu) + 11 L-lysyl-tRNA(lys) + 4 L-methionyl-tRNA(met) + 6 L-phenylalanyl-tRNA(phe) + 12 L-prolyl-tRNA(pro) + 8 L-seryl-tRNA(ser) + 12 L-threonyl-tRNA(thr) + 2 L-tryptophanyl-tRNA(trp) + 2 L-tyrosyl-tRNA(tyr) + 17 L-valyl-tRNA(val) -> 498 ADP + 666 H+ + mitothioredoxin + 498 Pi + 11 tRNA(ala) + 9 tRNA(arg) + 4 tRNA(asn) + 12 tRNA(asp) + 3 tRNA(cys) + 10 tRNA(gln) + 6 tRNA(glu) + 10 tRNA(gly) + 3 tRNA(his) + 9 tRNA(ile) + 15 tRNA(leu) + 11 tRNA(lys) + 4 tRNA(met) + 6 tRNA(phe) + 12 tRNA(pro) + 8 tRNA(ser) + 12 tRNA(thr) + 2 tRNA(trp) + 2 tRNA(tyr) + 17 tRNA(val)  (cytosol)
   Evidence: PMID 10591208, 12032145, 12080052, 15461802, 15489334, 16195549

19. glycyl-tRNA(gly) phosphorylation
   855 ATP + 21 glycyl-tRNA(gly) + 856 H2O + 21 L-alanyl-tRNA(ala) + 20 L-arginyl-tRNA(arg) + 11 L-asparaginyl-tRNA(asn) + 10 L-aspartyl-tRNA(asp) + 5 L-cysteinyl-tRNA(cys) + 17 L-glutaminyl-tRNA(gln) + 22 L-glutamyl-tRNA(glu) + 6 L-histidyl-tRNA(his) + 10 L-isoleucyl-tRNA(ile) + 31 L-leucyl-tRNA(leu) + 19 L-lysyl-tRNA(lys) + 12 L-methionyl-tRNA(met) + 6 L-phenylalanyl-tRNA(phe) + 12 L-prolyl-tRNA(pro) + 20 L-seryl-tRNA(ser) + 12 L-threonyl-tRNA(thr) + 5 L-tryptophanyl-tRNA(trp) + 4 L-tyrosyl-tRNA(tyr) + 21 L-valyl-tRNA(val) -> 855 ADP + 1147 H+ + 855 Pi + STAR + 21 tRNA(ala) + 20 tRNA(arg) + 11 tRNA(asn) + 10 tRNA(asp) + 5 tRNA(cys) + 17 tRNA(gln) + 22 tRNA(glu) + 21 tRNA(gly) + 6 tRNA(his) + 10 tRNA(ile) + 31 tRNA(leu) + 19 tRNA(lys) + 12 tRNA(met) + 6 tRNA(phe) + 12 tRNA(pro) + 20 tRNA(ser) + 12 tRNA(thr) + 5 tRNA(trp) + 4 tRNA(tyr) + 21 tRNA(val)  (cytosol)

20. glycyl-tRNA(gly) phosphorylation
   579 ATP + 13 glycyl-tRNA(gly) + 580 H2O + 10 L-alanyl-tRNA(ala) + 4 L-arginyl-tRNA(arg) + 3 L-asparaginyl-tRNA(asn) + 9 L-aspartyl-tRNA(asp) + 8 L-cysteinyl-tRNA(cys) + 4 L-glutaminyl-tRNA(gln) + 11 L-glutamyl-tRNA(glu) + 3 L-histidyl-tRNA(his) + 12 L-isoleucyl-tRNA(ile) + 28 L-leucyl-tRNA(leu) + 11 L-lysyl-tRNA(lys) + 4 L-methionyl-tRNA(met) + 5 L-phenylalanyl-tRNA(phe) + 19 L-prolyl-tRNA(pro) + 20 L-seryl-tRNA(ser) + 10 L-threonyl-tRNA(thr) + 3 L-tryptophanyl-tRNA(trp) + 4 L-tyrosyl-tRNA(tyr) + 12 L-valyl-tRNA(val) -> 579 ADP + GM2A + 767 H+ + 579 Pi + 10 tRNA(ala) + 4 tRNA(arg) + 3 tRNA(asn) + 9 tRNA(asp) + 8 tRNA(cys) + 4 tRNA(gln) + 11 tRNA(glu) + 13 tRNA(gly) + 3 tRNA(his) + 12 tRNA(ile) + 28 tRNA(leu) + 11 tRNA(lys) + 4 tRNA(met) + 5 tRNA(phe) + 19 tRNA(pro) + 20 tRNA(ser) + 10 tRNA(thr) + 3 tRNA(trp) + 4 tRNA(tyr) + 12 tRNA(val)  (cytosol)

21. glycyl-tRNA(gly) phosphorylation
   975 ATP + 28 glycyl-tRNA(gly) + 976 H2O + 38 L-alanyl-tRNA(ala) + 23 L-arginyl-tRNA(arg) + 5 L-asparaginyl-tRNA(asn) + 14 L-aspartyl-tRNA(asp) + 6 L-cysteinyl-tRNA(cys) + 7 L-glutaminyl-tRNA(gln) + 15 L-glutamyl-tRNA(glu) + 10 L-histidyl-tRNA(his) + 6 L-isoleucyl-tRNA(ile) + 37 L-leucyl-tRNA(leu) + 14 L-lysyl-tRNA(lys) + 14 L-methionyl-tRNA(met) + 10 L-phenylalanyl-tRNA(phe) + 26 L-prolyl-tRNA(pro) + 25 L-seryl-tRNA(ser) + 10 L-threonyl-tRNA(thr) + 3 L-tryptophanyl-tRNA(trp) + 14 L-tyrosyl-tRNA(tyr) + 20 L-valyl-tRNA(val) -> 975 ADP + apocytochrome-C + 1308 H+ + 975 Pi + 38 tRNA(ala) + 23 tRNA(arg) + 5 tRNA(asn) + 14 tRNA(asp) + 6 tRNA(cys) + 7 tRNA(gln) + 15 tRNA(glu) + 28 tRNA(gly) + 10 tRNA(his) + 6 tRNA(ile) + 37 tRNA(leu) + 14 tRNA(lys) + 14 tRNA(met) + 10 tRNA(phe) + 26 tRNA(pro) + 25 tRNA(ser) + 10 tRNA(thr) + 3 tRNA(trp) + 14 tRNA(tyr) + 20 tRNA(val)  (cytosol)

22. glycyl-tRNA(gly) phosphorylation
   1050 ATP + 18 glycyl-tRNA(gly) + 1051 H2O + 22 L-alanyl-tRNA(ala) + 12 L-arginyl-tRNA(arg) + 12 L-asparaginyl-tRNA(asn) + 26 L-aspartyl-tRNA(asp) + 6 L-cysteinyl-tRNA(cys) + 14 L-glutaminyl-tRNA(gln) + 15 L-glutamyl-tRNA(glu) + 9 L-histidyl-tRNA(his) + 12 L-isoleucyl-tRNA(ile) + 39 L-leucyl-tRNA(leu) + 18 L-lysyl-tRNA(lys) + 8 L-methionyl-tRNA(met) + 20 L-phenylalanyl-tRNA(phe) + 15 L-prolyl-tRNA(pro) + 31 L-seryl-tRNA(ser) + 25 L-threonyl-tRNA(thr) + 7 L-tryptophanyl-tRNA(trp) + 13 L-tyrosyl-tRNA(tyr) + 28 L-valyl-tRNA(val) -> 1050 ADP + glycogenin + 1389 H+ + 1050 Pi + 22 tRNA(ala) + 12 tRNA(arg) + 12 tRNA(asn) + 26 tRNA(asp) + 6 tRNA(cys) + 14 tRNA(gln) + 15 tRNA(glu) + 18 tRNA(gly) + 9 tRNA(his) + 12 tRNA(ile) + 39 tRNA(leu) + 18 tRNA(lys) + 8 tRNA(met) + 20 tRNA(phe) + 15 tRNA(pro) + 31 tRNA(ser) + 25 tRNA(thr) + 7 tRNA(trp) + 13 tRNA(tyr) + 28 tRNA(val)  (cytosol)
   Evidence: PMID 10395894, 10721716, 15489334, 8602861, 8661012

23. glycyl-tRNA(gly) phosphorylation
   1425 ATP + 32 glycyl-tRNA(gly) + 1426 H2O + 34 L-alanyl-tRNA(ala) + 22 L-arginyl-tRNA(arg) + 20 L-asparaginyl-tRNA(asn) + 22 L-aspartyl-tRNA(asp) + 10 L-cysteinyl-tRNA(cys) + 13 L-glutaminyl-tRNA(gln) + 31 L-glutamyl-tRNA(glu) + 16 L-histidyl-tRNA(his) + 25 L-isoleucyl-tRNA(ile) + 38 L-leucyl-tRNA(leu) + 35 L-lysyl-tRNA(lys) + 7 L-methionyl-tRNA(met) + 21 L-phenylalanyl-tRNA(phe) + 20 L-prolyl-tRNA(pro) + 43 L-seryl-tRNA(ser) + 25 L-threonyl-tRNA(thr) + 9 L-tryptophanyl-tRNA(trp) + 17 L-tyrosyl-tRNA(tyr) + 35 L-valyl-tRNA(val) -> 1425 ADP + 1904 H+ + LPL + 1425 Pi + 34 tRNA(ala) + 22 tRNA(arg) + 20 tRNA(asn) + 22 tRNA(asp) + 10 tRNA(cys) + 13 tRNA(gln) + 31 tRNA(glu) + 32 tRNA(gly) + 16 tRNA(his) + 25 tRNA(ile) + 38 tRNA(leu) + 35 tRNA(lys) + 7 tRNA(met) + 21 tRNA(phe) + 20 tRNA(pro) + 43 tRNA(ser) + 25 tRNA(thr) + 9 tRNA(trp) + 17 tRNA(tyr) + 35 tRNA(val)  (cytosol)

24. PROTEIN_BS
   0.6 alanine + 0.377 arginine + 0.2881 asparagine + 0.359 aspartate + 0.145 cysteine + 0.386 glutamate + 0.322 glutamine + 0.538 glycine + 0.143 histidine + 0.324 isoleucine + 0.564 leucine + 0.57 lysine + 0.138 methionine + 0.219 phenylalanine + 0.313 proline + 0.43 serine + 0.386 threonine + 0.044 tryptophan + 0.182 tyrosine + 0.416 valine -> [protein]  (cytosol)

Subsystem: Protein assembly